One subsystem of AGORA2 Klebsiella pneumoniae subsp pneumoniae KPNIH14, a genome-scale metabolic model of Klebsiella pneumoniae subsp pneumoniae KPNIH14, version 2.01: 9 reactions and 10 genes.
Reactions are grouped by the subsystem they have in other AGORA2 strains.

1. Ferrochelatase, Cytosol
   Fe2+ + Protoporphyrin → 2 H+ + Protoheme  (cytoplasm)
   Genes: KPNIH14_RS26765

2. Heme O synthase, EC 2.5.1.-
   Farnesyl diphosphate + H2O + Protoheme → Heme O + Diphosphate  (cytoplasm)
   Genes: KPNIH14_RS26460

3. glutamate-1-semialdehyde aminotransferase, EC 5.4.3.8
   L-Glutamate 1-semialdehyde ⇌ 5-Amino-4-oxopentanoate  (cytoplasm)
   Genes: KPNIH14_RS09825

4. Porphobilinogen Synthase, EC 4.2.1.24
   2 5-Amino-4-oxopentanoate → 2 H2O + H+ + Porphobilinogen  (cytoplasm)
   Genes: KPNIH14_RS26090 or WP_002917672.1

5. Hydroxymethylbilane Synthase, EC 2.5.1.61, 4.3.1.8
   H2O + 4 Porphobilinogen → Hydroxymethylbilane + 4 Ammonium  (cytoplasm)
   Genes: KPNIH14_RS06805

6. Uroporphyrinogen-Iii Synthase, EC 4.2.1.75
   Hydroxymethylbilane → H2O + Uroporphyrinogen III  (cytoplasm)
   Genes: WP_002883380.1 or KPNIH14_RS06810

7. Uroporphyrinogen Decarboxylase (Uroporphyrinogen Iii), EC 4.1.1.37
   4 H+ + Uroporphyrinogen III → 4 CO2 + Coproporphyrinogen III  (cytoplasm)
   Genes: KPNIH14_RS04320

8. Coproporphyrinogen Oxidase (O2 Required), EC 1.3.3.3
   Coproporphyrinogen III + 2 H+ + O2 → 2 CO2 + 2 H2O + Protoporphyrinogen IX  (cytoplasm)
   Genes: KPNIH14_RS17285

9. uroporphyrinogen decarboxylase (uroporphyrinogen I), EC 4.1.1.37
   UroporphyrinogenI + 4 H+ → 4 CO2 + Coproporphyrinogen I  (cytoplasm)
   Genes: KPNIH14_RS04320

Genes: KPNIH14_RS17285, KPNIH14_RS26765, KPNIH14_RS09825, KPNIH14_RS26460, KPNIH14_RS06805, KPNIH14_RS26090, WP_002917672.1, WP_002883380.1, KPNIH14_RS06810, KPNIH14_RS04320

Subsystem: Heme synthesis